Vancomycin resistance - Heyndrickxia coagulans DSM 1 = ATCC 7050
KEGG pathway bcoa01502
Organism: Heyndrickxia coagulans DSM 1 = ATCC 7050 (Prokaryotes > Bacteria > Bacilli > Heyndrickxia)
Genes are placed on KEGG's reference pathway by orthology. The organism may not use every step.
Class: Human Diseases > Drug resistance: antimicrobial

Vancomycin (VCM) is a glycopeptide antibiotic agent that inhibits the synthesis of peptidolgycan in the production of bacterial cell walls. It is active in most Gram-positive bacteria and acts by binding to the D-Ala-D-Ala C-terminus of pentapeptide, thus blocking the addition of subunits to the peptidoglycan backbone. The resistance to VCM was first described among enterococci in the late 1980s in Europe. Subsequently, vancomycin-resistant enteococci (VRE) have been observed in many countries. The genes encoding resistance are carried on plasmids that can tranfer themselves from cell to cell and on tranponsons that can jump from plamids to the chromosome. Up to now, at least six resistance operon types are characterized, namely VanA, VanB, VanC, VanD, VanE and VanG. The VanA and VanB operons are detected on plasmids or in the chromosome, whereas the rest are found in the chromosome. In addition, Streptomyces, which is non-pathogenic, non-glycopeptide-producing actinomycete, also shows high-level resistance to VCM. In Streptomyces, novel genes (vanK and vanJ) are characterized with no counterparts found in the resistance clusters of pathogenic bacteria. The expression of vancomycin resistance pathway is induced by the VanS-VanR two component system, and D-Ala-D-Lac or D-Ala-D-Ser dipsipeptides are formed in place of D-Ala-D-Ala dipeptide. Thus, VCM cannot bind to pentadepsipeptide[D-Lac] or pentadepsipeptide[D-Ser]. The D-Ala-D-Lac variation shows high levels of resistance to VCM, especially in VanA type, wheras the D-Ala-D-Ser variation shows low levels of resistance. The modified pepidoglycan can interact with cross-linking enzymes (PBPs), thus cell wall is successfully formed.

Genes
* BF29_2013: D-alanine--D-alanine ligase family protein [K01921; EC 6.3.2.4]
* alr (BF29_1994): alanine racemase [K01775; EC 5.1.1.1]
* murF (BF29_2012): UDP-N-acetylmuramoyl-tripeptide--D-alanyl-D-alanine ligase family protein [K01929; EC 6.3.2.10]
* mraY (BF29_60): phospho-N-acetylmuramoyl-pentapeptide-transferase [K01000; EC 2.7.8.13]
* murG (BF29_63): undecaprenyldiphospho-muramoylpentapeptide beta-N-acetylglucosaminyltransferase [K02563; EC 2.4.1.227]
* BF29_281: D-alanyl-D-alanine carboxypeptidase family protein [K07260; EC 3.4.17.14]
